One subsystem of Path2Models BMID000000142029, a genome-scale metabolic model of Shewanella baltica (strain OS678): 1 reaction and 1 gene.
The model assigns no subsystems; reactions are grouped by the KEGG pathway of their KEGG reaction, so a group may be only a fragment of its pathway. Arrows are two-way because the pipeline did not curate directions.

1. sedoheptulose-7-phosphate:D-glyceraldehyde-3-phosphate glycolaldehydetransferase, EC 2.2.1.-, 2.2.1.1
   sedoheptulose 7-phosphate(2-) + 1-deoxy-1-imino-D-erythrose 4-phosphate <=> 3-amino-3-deoxy-D-fructose 6-phosphate + D-ribose 5-phosphate  (intracellular)
   Genes: tkt
   KEGG R06590

Subsystem: Biosynthesis of ansamycins